Cardiolipin Biosynthesis CL(14:0/i-16:0/22:0/22:0) (SMP0278047)

Organism: Mus musculus
Category: Metabolite Pathway / Metabolic

Description
Cardiolipin (CL) is an important component of the inner mitochondrial membrane where it constitutes about 20% of the total lipid composition. It is essential for the optimal function of numerous enzymes that are involved in mitochondrial energy metabolism (Wikipedia). Cardiolipin biosynthesis occurs mainly in the mitochondria, but there also exists an alternative synthesis route for CDP-diacylglycerol that takes place in the endoplasmic reticulum. This second route may supplement this pathway. All membrane-localized enzymes are coloured dark green in the image. First, dihydroxyacetone phosphate (or glycerone phosphate) from glycolysis is used by the cytosolic enzyme glycerol-3-phosphate dehydrogenase [NAD(+)] to synthesize sn-glycerol 3-phosphate. Second, the mitochondrial outer membrane enzyme glycerol-3-phosphate acyltransferase esterifies an acyl-group to the sn-1 position of sn-glycerol 3-phosphate to form 1-acyl-sn-glycerol 3-phosphate (lysophosphatidic acid or LPA). Third, the enzyme 1-acyl-sn-glycerol-3-phosphate acyltransferase converts LPA into phosphatidic acid (PA or 1,2-diacyl-sn-glycerol 3-phosphate) by esterifying an acyl-group to the sn-2 position of the glycerol backbone. PA is then transferred to the inner mitochondrial membrane to continue cardiolipin synthesis. Fourth, magnesium-dependent phosphatidate cytidylyltransferase catalyzes the conversion of PA into CDP-diacylglycerol. Fifth, CDP-diacylglycerol--glycerol-3-phosphate 3-phosphatidyltransferase synthesizes phosphatidylglycerophosphate (PGP). Sixth, phosphatidylglycerophosphatase and protein-tyrosine phosphatase dephosphorylates PGP to form phosphatidylglycerol (PG). Last, cardiolipin synthase catalyzes the synthesis of cardiolipin by transferring a phosphatidyl group from a second CDP-diacylglycerol to PG. It requires a divalent metal cation cofactor.

References
PMID 3027100, PMID 3755721, PMID 3015943, PMID 1721057, PMID 16682971, PMID 16141072